Reactions with no subsystem in Saccharomyces cerevisiae S288C (part 84 of 121)
Subsystem of pcSecYeast_NG (edkerk/pcSecYeastSpecies), a genome-scale metabolic model of Saccharomyces cerevisiae S288C. It holds 21536 reactions and 874 genes.

18527. r_YDL174C_peptide_translation
   2354 H2O + 1177 ATP + 1177 GTP + 39 Ala-tRNA(Ala) + 24 Arg-tRNA(Arg) + 30 Asn-tRNA(Asn) + 45 Asp-tRNA(Asp) + 12 Cys-tRNA(Cys) + 12 Gln-tRNA(Gln) + 34 Glu-tRNA(Glu) + 36 Gly-tRNA(Gly) + 16 His-tRNA(His) + 35 Ile-tRNA(Ile) + 50 Leu-tRNA(Leu) + 50 Lys-tRNA(Lys) + 16 Met-tRNA(Met) + 19 Phe-tRNA(Phe) + 28 Pro-tRNA(Pro) + 41 Ser-tRNA(Ser) + 38 Thr-tRNA(Thr) + 7 Trp-tRNA(Trp) + 15 Tyr-tRNA(Tyr) + 41 Val-tRNA(Val) => 2354 H+ + 2354 phosphate + 1177 ADP + 1177 GDP + 39 tRNA(Ala) + 24 tRNA(Arg) + 30 tRNA(Asn) + 45 tRNA(Asp) + 12 tRNA(Cys) + 12 tRNA(Gln) + 34 tRNA(Glu) + 36 tRNA(Gly) + 16 tRNA(His) + 35 tRNA(Ile) + 50 tRNA(Leu) + 50 tRNA(Lys) + 16 tRNA(Met) + 19 tRNA(Phe) + 28 tRNA(Pro) + 41 tRNA(Ser) + 38 tRNA(Thr) + 7 tRNA(Trp) + 15 tRNA(Tyr) + 41 tRNA(Val) + YDL174C_peptide  (cytoplasm)

18528. r_YDL178W_peptide_translation
   2126 H2O + 1063 ATP + 1063 GTP + 26 Ala-tRNA(Ala) + 20 Arg-tRNA(Arg) + 32 Asn-tRNA(Asn) + 29 Asp-tRNA(Asp) + 3 Cys-tRNA(Cys) + 15 Gln-tRNA(Gln) + 39 Glu-tRNA(Glu) + 42 Gly-tRNA(Gly) + 11 His-tRNA(His) + 27 Ile-tRNA(Ile) + 55 Leu-tRNA(Leu) + 39 Lys-tRNA(Lys) + 14 Met-tRNA(Met) + 20 Phe-tRNA(Phe) + 20 Pro-tRNA(Pro) + 46 Ser-tRNA(Ser) + 17 Thr-tRNA(Thr) + 3 Trp-tRNA(Trp) + 27 Tyr-tRNA(Tyr) + 46 Val-tRNA(Val) => 2126 H+ + 2126 phosphate + 1063 ADP + 1063 GDP + 26 tRNA(Ala) + 20 tRNA(Arg) + 32 tRNA(Asn) + 29 tRNA(Asp) + 3 tRNA(Cys) + 15 tRNA(Gln) + 39 tRNA(Glu) + 42 tRNA(Gly) + 11 tRNA(His) + 27 tRNA(Ile) + 55 tRNA(Leu) + 39 tRNA(Lys) + 14 tRNA(Met) + 20 tRNA(Phe) + 20 tRNA(Pro) + 46 tRNA(Ser) + 17 tRNA(Thr) + 3 tRNA(Trp) + 27 tRNA(Tyr) + 46 tRNA(Val) + YDL178W_peptide  (cytoplasm)

18529. r_YDL182W_peptide_translation
   1718 H2O + 859 ATP + 859 GTP + 42 Ala-tRNA(Ala) + 19 Arg-tRNA(Arg) + 25 Asn-tRNA(Asn) + 34 Asp-tRNA(Asp) + 8 Cys-tRNA(Cys) + 8 Gln-tRNA(Gln) + 22 Glu-tRNA(Glu) + 25 Gly-tRNA(Gly) + 11 His-tRNA(His) + 37 Ile-tRNA(Ile) + 31 Leu-tRNA(Leu) + 36 Lys-tRNA(Lys) + 7 Met-tRNA(Met) + 16 Phe-tRNA(Phe) + 15 Pro-tRNA(Pro) + 24 Ser-tRNA(Ser) + 22 Thr-tRNA(Thr) + Trp-tRNA(Trp) + 12 Tyr-tRNA(Tyr) + 34 Val-tRNA(Val) => 1718 H+ + 1718 phosphate + 859 ADP + 859 GDP + 42 tRNA(Ala) + 19 tRNA(Arg) + 25 tRNA(Asn) + 34 tRNA(Asp) + 8 tRNA(Cys) + 8 tRNA(Gln) + 22 tRNA(Glu) + 25 tRNA(Gly) + 11 tRNA(His) + 37 tRNA(Ile) + 31 tRNA(Leu) + 36 tRNA(Lys) + 7 tRNA(Met) + 16 tRNA(Phe) + 15 tRNA(Pro) + 24 tRNA(Ser) + 22 tRNA(Thr) + tRNA(Trp) + 12 tRNA(Tyr) + 34 tRNA(Val) + YDL182W_peptide  (cytoplasm)

18530. r_YDL185W_peptide_translation
   4290 H2O + 2145 ATP + 2145 GTP + 80 Ala-tRNA(Ala) + 55 Arg-tRNA(Arg) + 38 Asn-tRNA(Asn) + 61 Asp-tRNA(Asp) + 12 Cys-tRNA(Cys) + 27 Gln-tRNA(Gln) + 81 Glu-tRNA(Glu) + 83 Gly-tRNA(Gly) + 20 His-tRNA(His) + 63 Ile-tRNA(Ile) + 87 Leu-tRNA(Leu) + 71 Lys-tRNA(Lys) + 24 Met-tRNA(Met) + 41 Phe-tRNA(Phe) + 45 Pro-tRNA(Pro) + 87 Ser-tRNA(Ser) + 64 Thr-tRNA(Thr) + 10 Trp-tRNA(Trp) + 43 Tyr-tRNA(Tyr) + 80 Val-tRNA(Val) => 4290 H+ + 4290 phosphate + 2145 ADP + 2145 GDP + 80 tRNA(Ala) + 55 tRNA(Arg) + 38 tRNA(Asn) + 61 tRNA(Asp) + 12 tRNA(Cys) + 27 tRNA(Gln) + 81 tRNA(Glu) + 83 tRNA(Gly) + 20 tRNA(His) + 63 tRNA(Ile) + 87 tRNA(Leu) + 71 tRNA(Lys) + 24 tRNA(Met) + 41 tRNA(Phe) + 45 tRNA(Pro) + 87 tRNA(Ser) + 64 tRNA(Thr) + 10 tRNA(Trp) + 43 tRNA(Tyr) + 80 tRNA(Val) + YDL185W_peptide  (cytoplasm)

18531. r_YDL198C_peptide_translation
   1206 H2O + 603 ATP + 603 GTP + 23 Ala-tRNA(Ala) + 16 Arg-tRNA(Arg) + 16 Asn-tRNA(Asn) + 11 Asp-tRNA(Asp) + Cys-tRNA(Cys) + 9 Gln-tRNA(Gln) + 11 Glu-tRNA(Glu) + 28 Gly-tRNA(Gly) + 5 His-tRNA(His) + 19 Ile-tRNA(Ile) + 35 Leu-tRNA(Leu) + 25 Lys-tRNA(Lys) + 5 Met-tRNA(Met) + 22 Phe-tRNA(Phe) + 13 Pro-tRNA(Pro) + 23 Ser-tRNA(Ser) + 15 Thr-tRNA(Thr) + 3 Trp-tRNA(Trp) + 8 Tyr-tRNA(Tyr) + 13 Val-tRNA(Val) => 1206 H+ + 1206 phosphate + 603 ADP + 603 GDP + 23 tRNA(Ala) + 16 tRNA(Arg) + 16 tRNA(Asn) + 11 tRNA(Asp) + tRNA(Cys) + 9 tRNA(Gln) + 11 tRNA(Glu) + 28 tRNA(Gly) + 5 tRNA(His) + 19 tRNA(Ile) + 35 tRNA(Leu) + 25 tRNA(Lys) + 5 tRNA(Met) + 22 tRNA(Phe) + 13 tRNA(Pro) + 23 tRNA(Ser) + 15 tRNA(Thr) + 3 tRNA(Trp) + 8 tRNA(Tyr) + 13 tRNA(Val) + YDL198C_peptide  (cytoplasm)

18532. r_YDL205C_peptide_translation
   1314 H2O + 657 ATP + 657 GTP + 16 Ala-tRNA(Ala) + 15 Arg-tRNA(Arg) + 7 Asn-tRNA(Asn) + 25 Asp-tRNA(Asp) + 8 Cys-tRNA(Cys) + 10 Gln-tRNA(Gln) + 25 Glu-tRNA(Glu) + 25 Gly-tRNA(Gly) + 8 His-tRNA(His) + 25 Ile-tRNA(Ile) + 39 Leu-tRNA(Leu) + 30 Lys-tRNA(Lys) + 13 Met-tRNA(Met) + 7 Phe-tRNA(Phe) + 13 Pro-tRNA(Pro) + 18 Ser-tRNA(Ser) + 16 Thr-tRNA(Thr) + Trp-tRNA(Trp) + 10 Tyr-tRNA(Tyr) + 17 Val-tRNA(Val) => 1314 H+ + 1314 phosphate + 657 ADP + 657 GDP + 16 tRNA(Ala) + 15 tRNA(Arg) + 7 tRNA(Asn) + 25 tRNA(Asp) + 8 tRNA(Cys) + 10 tRNA(Gln) + 25 tRNA(Glu) + 25 tRNA(Gly) + 8 tRNA(His) + 25 tRNA(Ile) + 39 tRNA(Leu) + 30 tRNA(Lys) + 13 tRNA(Met) + 7 tRNA(Phe) + 13 tRNA(Pro) + 18 tRNA(Ser) + 16 tRNA(Thr) + tRNA(Trp) + 10 tRNA(Tyr) + 17 tRNA(Val) + YDL205C_peptide  (cytoplasm)

18533. r_YDL210W_peptide_translation
   2290 H2O + 1145 ATP + 1145 GTP + 58 Ala-tRNA(Ala) + 12 Arg-tRNA(Arg) + 19 Asn-tRNA(Asn) + 25 Asp-tRNA(Asp) + 14 Cys-tRNA(Cys) + 18 Gln-tRNA(Gln) + 16 Glu-tRNA(Glu) + 54 Gly-tRNA(Gly) + 5 His-tRNA(His) + 59 Ile-tRNA(Ile) + 53 Leu-tRNA(Leu) + 27 Lys-tRNA(Lys) + 15 Met-tRNA(Met) + 32 Phe-tRNA(Phe) + 18 Pro-tRNA(Pro) + 48 Ser-tRNA(Ser) + 26 Thr-tRNA(Thr) + 14 Trp-tRNA(Trp) + 24 Tyr-tRNA(Tyr) + 35 Val-tRNA(Val) => 2290 H+ + 2290 phosphate + 1145 ADP + 1145 GDP + 58 tRNA(Ala) + 12 tRNA(Arg) + 19 tRNA(Asn) + 25 tRNA(Asp) + 14 tRNA(Cys) + 18 tRNA(Gln) + 16 tRNA(Glu) + 54 tRNA(Gly) + 5 tRNA(His) + 59 tRNA(Ile) + 53 tRNA(Leu) + 27 tRNA(Lys) + 15 tRNA(Met) + 32 tRNA(Phe) + 18 tRNA(Pro) + 48 tRNA(Ser) + 26 tRNA(Thr) + 14 tRNA(Trp) + 24 tRNA(Tyr) + 35 tRNA(Val) + YDL210W_peptide  (cytoplasm)

18534. r_YDL215C_peptide_translation
   4374 H2O + 2187 ATP + 2187 GTP + 47 Ala-tRNA(Ala) + 38 Arg-tRNA(Arg) + 83 Asn-tRNA(Asn) + 78 Asp-tRNA(Asp) + 10 Cys-tRNA(Cys) + 39 Gln-tRNA(Gln) + 66 Glu-tRNA(Glu) + 57 Gly-tRNA(Gly) + 23 His-tRNA(His) + 86 Ile-tRNA(Ile) + 117 Leu-tRNA(Leu) + 80 Lys-tRNA(Lys) + 15 Met-tRNA(Met) + 66 Phe-tRNA(Phe) + 39 Pro-tRNA(Pro) + 89 Ser-tRNA(Ser) + 49 Thr-tRNA(Thr) + 7 Trp-tRNA(Trp) + 43 Tyr-tRNA(Tyr) + 61 Val-tRNA(Val) => 4374 H+ + 4374 phosphate + 2187 ADP + 2187 GDP + 47 tRNA(Ala) + 38 tRNA(Arg) + 83 tRNA(Asn) + 78 tRNA(Asp) + 10 tRNA(Cys) + 39 tRNA(Gln) + 66 tRNA(Glu) + 57 tRNA(Gly) + 23 tRNA(His) + 86 tRNA(Ile) + 117 tRNA(Leu) + 80 tRNA(Lys) + 15 tRNA(Met) + 66 tRNA(Phe) + 39 tRNA(Pro) + 89 tRNA(Ser) + 49 tRNA(Thr) + 7 tRNA(Trp) + 43 tRNA(Tyr) + 61 tRNA(Val) + YDL215C_peptide  (cytoplasm)

18535. r_YDL219W_peptide_translation
   606 H2O + 303 ATP + 303 GTP + 7 Ala-tRNA(Ala) + 3 Arg-tRNA(Arg) + 4 Asn-tRNA(Asn) + 10 Asp-tRNA(Asp) + Cys-tRNA(Cys) + 5 Gln-tRNA(Gln) + 12 Glu-tRNA(Glu) + 9 Gly-tRNA(Gly) + 3 His-tRNA(His) + 12 Ile-tRNA(Ile) + 17 Leu-tRNA(Leu) + 19 Lys-tRNA(Lys) + 7 Met-tRNA(Met) + 5 Phe-tRNA(Phe) + 2 Pro-tRNA(Pro) + 16 Ser-tRNA(Ser) + 5 Thr-tRNA(Thr) + Trp-tRNA(Trp) + 2 Tyr-tRNA(Tyr) + 11 Val-tRNA(Val) => 606 H+ + 606 phosphate + 303 ADP + 303 GDP + 7 tRNA(Ala) + 3 tRNA(Arg) + 4 tRNA(Asn) + 10 tRNA(Asp) + tRNA(Cys) + 5 tRNA(Gln) + 12 tRNA(Glu) + 9 tRNA(Gly) + 3 tRNA(His) + 12 tRNA(Ile) + 17 tRNA(Leu) + 19 tRNA(Lys) + 7 tRNA(Met) + 5 tRNA(Phe) + 2 tRNA(Pro) + 16 tRNA(Ser) + 5 tRNA(Thr) + tRNA(Trp) + 2 tRNA(Tyr) + 11 tRNA(Val) + YDL219W_peptide  (cytoplasm)

18536. r_YDL236W_peptide_translation
   1254 H2O + 627 ATP + 627 GTP + 16 Ala-tRNA(Ala) + 10 Arg-tRNA(Arg) + 15 Asn-tRNA(Asn) + 21 Asp-tRNA(Asp) + 5 Cys-tRNA(Cys) + 12 Gln-tRNA(Gln) + 15 Glu-tRNA(Glu) + 28 Gly-tRNA(Gly) + 3 His-tRNA(His) + 17 Ile-tRNA(Ile) + 36 Leu-tRNA(Leu) + 24 Lys-tRNA(Lys) + 7 Met-tRNA(Met) + 18 Phe-tRNA(Phe) + 11 Pro-tRNA(Pro) + 23 Ser-tRNA(Ser) + 19 Thr-tRNA(Thr) + 2 Trp-tRNA(Trp) + 13 Tyr-tRNA(Tyr) + 18 Val-tRNA(Val) => 1254 H+ + 1254 phosphate + 627 ADP + 627 GDP + 16 tRNA(Ala) + 10 tRNA(Arg) + 15 tRNA(Asn) + 21 tRNA(Asp) + 5 tRNA(Cys) + 12 tRNA(Gln) + 15 tRNA(Glu) + 28 tRNA(Gly) + 3 tRNA(His) + 17 tRNA(Ile) + 36 tRNA(Leu) + 24 tRNA(Lys) + 7 tRNA(Met) + 18 tRNA(Phe) + 11 tRNA(Pro) + 23 tRNA(Ser) + 19 tRNA(Thr) + 2 tRNA(Trp) + 13 tRNA(Tyr) + 18 tRNA(Val) + YDL236W_peptide  (cytoplasm)

18537. r_YDL238C_peptide_translation
   1962 H2O + 981 ATP + 981 GTP + 21 Ala-tRNA(Ala) + 20 Arg-tRNA(Arg) + 24 Asn-tRNA(Asn) + 35 Asp-tRNA(Asp) + 11 Cys-tRNA(Cys) + 24 Gln-tRNA(Gln) + 29 Glu-tRNA(Glu) + 29 Gly-tRNA(Gly) + 14 His-tRNA(His) + 25 Ile-tRNA(Ile) + 45 Leu-tRNA(Leu) + 32 Lys-tRNA(Lys) + 10 Met-tRNA(Met) + 22 Phe-tRNA(Phe) + 17 Pro-tRNA(Pro) + 33 Ser-tRNA(Ser) + 38 Thr-tRNA(Thr) + 6 Trp-tRNA(Trp) + 14 Tyr-tRNA(Tyr) + 41 Val-tRNA(Val) => 1962 H+ + 1962 phosphate + 981 ADP + 981 GDP + 21 tRNA(Ala) + 20 tRNA(Arg) + 24 tRNA(Asn) + 35 tRNA(Asp) + 11 tRNA(Cys) + 24 tRNA(Gln) + 29 tRNA(Glu) + 29 tRNA(Gly) + 14 tRNA(His) + 25 tRNA(Ile) + 45 tRNA(Leu) + 32 tRNA(Lys) + 10 tRNA(Met) + 22 tRNA(Phe) + 17 tRNA(Pro) + 33 tRNA(Ser) + 38 tRNA(Thr) + 6 tRNA(Trp) + 14 tRNA(Tyr) + 41 tRNA(Val) + YDL238C_peptide  (cytoplasm)

18538. r_YDL243C_peptide_translation
   1322 H2O + 661 ATP + 661 GTP + 26 Ala-tRNA(Ala) + 12 Arg-tRNA(Arg) + 13 Asn-tRNA(Asn) + 18 Asp-tRNA(Asp) + 2 Cys-tRNA(Cys) + 12 Gln-tRNA(Gln) + 24 Glu-tRNA(Glu) + 25 Gly-tRNA(Gly) + 9 His-tRNA(His) + 23 Ile-tRNA(Ile) + 22 Leu-tRNA(Leu) + 27 Lys-tRNA(Lys) + 11 Met-tRNA(Met) + 12 Phe-tRNA(Phe) + 9 Pro-tRNA(Pro) + 26 Ser-tRNA(Ser) + 16 Thr-tRNA(Thr) + 8 Trp-tRNA(Trp) + 13 Tyr-tRNA(Tyr) + 22 Val-tRNA(Val) => 1322 H+ + 1322 phosphate + 661 ADP + 661 GDP + 26 tRNA(Ala) + 12 tRNA(Arg) + 13 tRNA(Asn) + 18 tRNA(Asp) + 2 tRNA(Cys) + 12 tRNA(Gln) + 24 tRNA(Glu) + 25 tRNA(Gly) + 9 tRNA(His) + 23 tRNA(Ile) + 22 tRNA(Leu) + 27 tRNA(Lys) + 11 tRNA(Met) + 12 tRNA(Phe) + 9 tRNA(Pro) + 26 tRNA(Ser) + 16 tRNA(Thr) + 8 tRNA(Trp) + 13 tRNA(Tyr) + 22 tRNA(Val) + YDL243C_peptide  (cytoplasm)

18539. r_YDL245C_peptide_translation
   2274 H2O + 1137 ATP + 1137 GTP + 39 Ala-tRNA(Ala) + 17 Arg-tRNA(Arg) + 19 Asn-tRNA(Asn) + 14 Asp-tRNA(Asp) + 14 Cys-tRNA(Cys) + 14 Gln-tRNA(Gln) + 28 Glu-tRNA(Glu) + 52 Gly-tRNA(Gly) + 6 His-tRNA(His) + 43 Ile-tRNA(Ile) + 52 Leu-tRNA(Leu) + 30 Lys-tRNA(Lys) + 17 Met-tRNA(Met) + 42 Phe-tRNA(Phe) + 24 Pro-tRNA(Pro) + 46 Ser-tRNA(Ser) + 26 Thr-tRNA(Thr) + 13 Trp-tRNA(Trp) + 26 Tyr-tRNA(Tyr) + 46 Val-tRNA(Val) => 2274 H+ + 2274 phosphate + 1137 ADP + 1137 GDP + 39 tRNA(Ala) + 17 tRNA(Arg) + 19 tRNA(Asn) + 14 tRNA(Asp) + 14 tRNA(Cys) + 14 tRNA(Gln) + 28 tRNA(Glu) + 52 tRNA(Gly) + 6 tRNA(His) + 43 tRNA(Ile) + 52 tRNA(Leu) + 30 tRNA(Lys) + 17 tRNA(Met) + 42 tRNA(Phe) + 24 tRNA(Pro) + 46 tRNA(Ser) + 26 tRNA(Thr) + 13 tRNA(Trp) + 26 tRNA(Tyr) + 46 tRNA(Val) + YDL245C_peptide  (cytoplasm)

18540. r_YDL246C_peptide_translation
   1434 H2O + 717 ATP + 717 GTP + 32 Ala-tRNA(Ala) + 10 Arg-tRNA(Arg) + 13 Asn-tRNA(Asn) + 22 Asp-tRNA(Asp) + 6 Cys-tRNA(Cys) + 8 Gln-tRNA(Gln) + 18 Glu-tRNA(Glu) + 39 Gly-tRNA(Gly) + 8 His-tRNA(His) + 19 Ile-tRNA(Ile) + 20 Leu-tRNA(Leu) + 27 Lys-tRNA(Lys) + 7 Met-tRNA(Met) + 17 Phe-tRNA(Phe) + 17 Pro-tRNA(Pro) + 19 Ser-tRNA(Ser) + 19 Thr-tRNA(Thr) + 14 Tyr-tRNA(Tyr) + 43 Val-tRNA(Val) => 1434 H+ + 1434 phosphate + 717 ADP + 717 GDP + 32 tRNA(Ala) + 10 tRNA(Arg) + 13 tRNA(Asn) + 22 tRNA(Asp) + 6 tRNA(Cys) + 8 tRNA(Gln) + 18 tRNA(Glu) + 39 tRNA(Gly) + 8 tRNA(His) + 19 tRNA(Ile) + 20 tRNA(Leu) + 27 tRNA(Lys) + 7 tRNA(Met) + 17 tRNA(Phe) + 17 tRNA(Pro) + 19 tRNA(Ser) + 19 tRNA(Thr) + 14 tRNA(Tyr) + 43 tRNA(Val) + YDL246C_peptide  (cytoplasm)

18541. r_YDL247W_peptide_translation
   2442 H2O + 1221 ATP + 1221 GTP + 44 Ala-tRNA(Ala) + 24 Arg-tRNA(Arg) + 20 Asn-tRNA(Asn) + 22 Asp-tRNA(Asp) + 18 Cys-tRNA(Cys) + 15 Gln-tRNA(Gln) + 30 Glu-tRNA(Glu) + 43 Gly-tRNA(Gly) + 5 His-tRNA(His) + 42 Ile-tRNA(Ile) + 66 Leu-tRNA(Leu) + 40 Lys-tRNA(Lys) + 13 Met-tRNA(Met) + 38 Phe-tRNA(Phe) + 23 Pro-tRNA(Pro) + 52 Ser-tRNA(Ser) + 42 Thr-tRNA(Thr) + 16 Trp-tRNA(Trp) + 24 Tyr-tRNA(Tyr) + 33 Val-tRNA(Val) => 2442 H+ + 2442 phosphate + 1221 ADP + 1221 GDP + 44 tRNA(Ala) + 24 tRNA(Arg) + 20 tRNA(Asn) + 22 tRNA(Asp) + 18 tRNA(Cys) + 15 tRNA(Gln) + 30 tRNA(Glu) + 43 tRNA(Gly) + 5 tRNA(His) + 42 tRNA(Ile) + 66 tRNA(Leu) + 40 tRNA(Lys) + 13 tRNA(Met) + 38 tRNA(Phe) + 23 tRNA(Pro) + 52 tRNA(Ser) + 42 tRNA(Thr) + 16 tRNA(Trp) + 24 tRNA(Tyr) + 33 tRNA(Val) + YDL247W_peptide  (cytoplasm)

18542. r_YDR001C_peptide_translation
   3010 H2O + 1505 ATP + 1505 GTP + 51 Ala-tRNA(Ala) + 44 Arg-tRNA(Arg) + 37 Asn-tRNA(Asn) + 43 Asp-tRNA(Asp) + 6 Cys-tRNA(Cys) + 26 Gln-tRNA(Gln) + 50 Glu-tRNA(Glu) + 51 Gly-tRNA(Gly) + 16 His-tRNA(His) + 37 Ile-tRNA(Ile) + 65 Leu-tRNA(Leu) + 50 Lys-tRNA(Lys) + 18 Met-tRNA(Met) + 36 Phe-tRNA(Phe) + 39 Pro-tRNA(Pro) + 46 Ser-tRNA(Ser) + 48 Thr-tRNA(Thr) + 12 Trp-tRNA(Trp) + 42 Tyr-tRNA(Tyr) + 35 Val-tRNA(Val) => 3010 H+ + 3010 phosphate + 1505 ADP + 1505 GDP + 51 tRNA(Ala) + 44 tRNA(Arg) + 37 tRNA(Asn) + 43 tRNA(Asp) + 6 tRNA(Cys) + 26 tRNA(Gln) + 50 tRNA(Glu) + 51 tRNA(Gly) + 16 tRNA(His) + 37 tRNA(Ile) + 65 tRNA(Leu) + 50 tRNA(Lys) + 18 tRNA(Met) + 36 tRNA(Phe) + 39 tRNA(Pro) + 46 tRNA(Ser) + 48 tRNA(Thr) + 12 tRNA(Trp) + 42 tRNA(Tyr) + 35 tRNA(Val) + YDR001C_peptide  (cytoplasm)

18543. r_YDR007W_peptide_translation
   902 H2O + 451 ATP + 451 GTP + 14 Ala-tRNA(Ala) + 7 Arg-tRNA(Arg) + 13 Asn-tRNA(Asn) + 15 Asp-tRNA(Asp) + 4 Cys-tRNA(Cys) + 7 Gln-tRNA(Gln) + 12 Glu-tRNA(Glu) + 21 Gly-tRNA(Gly) + 3 His-tRNA(His) + 14 Ile-tRNA(Ile) + 23 Leu-tRNA(Leu) + 15 Lys-tRNA(Lys) + 3 Met-tRNA(Met) + 8 Phe-tRNA(Phe) + 11 Pro-tRNA(Pro) + 20 Ser-tRNA(Ser) + 7 Thr-tRNA(Thr) + 3 Trp-tRNA(Trp) + 4 Tyr-tRNA(Tyr) + 21 Val-tRNA(Val) => 902 H+ + 902 phosphate + 451 ADP + 451 GDP + 14 tRNA(Ala) + 7 tRNA(Arg) + 13 tRNA(Asn) + 15 tRNA(Asp) + 4 tRNA(Cys) + 7 tRNA(Gln) + 12 tRNA(Glu) + 21 tRNA(Gly) + 3 tRNA(His) + 14 tRNA(Ile) + 23 tRNA(Leu) + 15 tRNA(Lys) + 3 tRNA(Met) + 8 tRNA(Phe) + 11 tRNA(Pro) + 20 tRNA(Ser) + 7 tRNA(Thr) + 3 tRNA(Trp) + 4 tRNA(Tyr) + 21 tRNA(Val) + YDR007W_peptide  (cytoplasm)

18544. r_YDR009W_peptide_translation
   2086 H2O + 1043 ATP + 1043 GTP + 45 Ala-tRNA(Ala) + 25 Arg-tRNA(Arg) + 30 Asn-tRNA(Asn) + 29 Asp-tRNA(Asp) + 12 Cys-tRNA(Cys) + 16 Gln-tRNA(Gln) + 30 Glu-tRNA(Glu) + 28 Gly-tRNA(Gly) + 13 His-tRNA(His) + 26 Ile-tRNA(Ile) + 45 Leu-tRNA(Leu) + 31 Lys-tRNA(Lys) + 11 Met-tRNA(Met) + 30 Phe-tRNA(Phe) + 23 Pro-tRNA(Pro) + 38 Ser-tRNA(Ser) + 32 Thr-tRNA(Thr) + 3 Trp-tRNA(Trp) + 20 Tyr-tRNA(Tyr) + 34 Val-tRNA(Val) => 2086 H+ + 2086 phosphate + 1043 ADP + 1043 GDP + 45 tRNA(Ala) + 25 tRNA(Arg) + 30 tRNA(Asn) + 29 tRNA(Asp) + 12 tRNA(Cys) + 16 tRNA(Gln) + 30 tRNA(Glu) + 28 tRNA(Gly) + 13 tRNA(His) + 26 tRNA(Ile) + 45 tRNA(Leu) + 31 tRNA(Lys) + 11 tRNA(Met) + 30 tRNA(Phe) + 23 tRNA(Pro) + 38 tRNA(Ser) + 32 tRNA(Thr) + 3 tRNA(Trp) + 20 tRNA(Tyr) + 34 tRNA(Val) + YDR009W_peptide  (cytoplasm)

18545. r_YDR017C_peptide_translation
   4206 H2O + 2103 ATP + 2103 GTP + 45 Ala-tRNA(Ala) + 54 Arg-tRNA(Arg) + 84 Asn-tRNA(Asn) + 76 Asp-tRNA(Asp) + 16 Cys-tRNA(Cys) + 41 Gln-tRNA(Gln) + 75 Glu-tRNA(Glu) + 45 Gly-tRNA(Gly) + 38 His-tRNA(His) + 54 Ile-tRNA(Ile) + 85 Leu-tRNA(Leu) + 84 Lys-tRNA(Lys) + 21 Met-tRNA(Met) + 37 Phe-tRNA(Phe) + 44 Pro-tRNA(Pro) + 112 Ser-tRNA(Ser) + 58 Thr-tRNA(Thr) + 8 Trp-tRNA(Trp) + 30 Tyr-tRNA(Tyr) + 44 Val-tRNA(Val) => 4206 H+ + 4206 phosphate + 2103 ADP + 2103 GDP + 45 tRNA(Ala) + 54 tRNA(Arg) + 84 tRNA(Asn) + 76 tRNA(Asp) + 16 tRNA(Cys) + 41 tRNA(Gln) + 75 tRNA(Glu) + 45 tRNA(Gly) + 38 tRNA(His) + 54 tRNA(Ile) + 85 tRNA(Leu) + 84 tRNA(Lys) + 21 tRNA(Met) + 37 tRNA(Phe) + 44 tRNA(Pro) + 112 tRNA(Ser) + 58 tRNA(Thr) + 8 tRNA(Trp) + 30 tRNA(Tyr) + 44 tRNA(Val) + YDR017C_peptide  (cytoplasm)

18546. r_YDR019C_peptide_translation
   1606 H2O + 803 ATP + 803 GTP + 27 Ala-tRNA(Ala) + 14 Arg-tRNA(Arg) + 20 Asn-tRNA(Asn) + 20 Asp-tRNA(Asp) + 3 Cys-tRNA(Cys) + 16 Gln-tRNA(Gln) + 22 Glu-tRNA(Glu) + 33 Gly-tRNA(Gly) + 11 His-tRNA(His) + 20 Ile-tRNA(Ile) + 43 Leu-tRNA(Leu) + 34 Lys-tRNA(Lys) + 9 Met-tRNA(Met) + 17 Phe-tRNA(Phe) + 18 Pro-tRNA(Pro) + 24 Ser-tRNA(Ser) + 23 Thr-tRNA(Thr) + 4 Trp-tRNA(Trp) + 15 Tyr-tRNA(Tyr) + 28 Val-tRNA(Val) => 1606 H+ + 1606 phosphate + 803 ADP + 803 GDP + 27 tRNA(Ala) + 14 tRNA(Arg) + 20 tRNA(Asn) + 20 tRNA(Asp) + 3 tRNA(Cys) + 16 tRNA(Gln) + 22 tRNA(Glu) + 33 tRNA(Gly) + 11 tRNA(His) + 20 tRNA(Ile) + 43 tRNA(Leu) + 34 tRNA(Lys) + 9 tRNA(Met) + 17 tRNA(Phe) + 18 tRNA(Pro) + 24 tRNA(Ser) + 23 tRNA(Thr) + 4 tRNA(Trp) + 15 tRNA(Tyr) + 28 tRNA(Val) + YDR019C_peptide  (cytoplasm)

18547. r_YDR020C_peptide_translation
   934 H2O + 467 ATP + 467 GTP + 12 Ala-tRNA(Ala) + 11 Arg-tRNA(Arg) + 21 Asn-tRNA(Asn) + 22 Asp-tRNA(Asp) + 2 Cys-tRNA(Cys) + 9 Gln-tRNA(Gln) + 16 Glu-tRNA(Glu) + 11 Gly-tRNA(Gly) + 4 His-tRNA(His) + 26 Ile-tRNA(Ile) + 21 Leu-tRNA(Leu) + 15 Lys-tRNA(Lys) + 7 Met-tRNA(Met) + 5 Phe-tRNA(Phe) + 5 Pro-tRNA(Pro) + 12 Ser-tRNA(Ser) + 10 Thr-tRNA(Thr) + Trp-tRNA(Trp) + 11 Tyr-tRNA(Tyr) + 12 Val-tRNA(Val) => 934 H+ + 934 phosphate + 467 ADP + 467 GDP + 12 tRNA(Ala) + 11 tRNA(Arg) + 21 tRNA(Asn) + 22 tRNA(Asp) + 2 tRNA(Cys) + 9 tRNA(Gln) + 16 tRNA(Glu) + 11 tRNA(Gly) + 4 tRNA(His) + 26 tRNA(Ile) + 21 tRNA(Leu) + 15 tRNA(Lys) + 7 tRNA(Met) + 5 tRNA(Phe) + 5 tRNA(Pro) + 12 tRNA(Ser) + 10 tRNA(Thr) + tRNA(Trp) + 11 tRNA(Tyr) + 12 tRNA(Val) + YDR020C_peptide  (cytoplasm)

18548. r_YDR023W_peptide_translation
   1854 H2O + 927 ATP + 927 GTP + 24 Ala-tRNA(Ala) + 17 Arg-tRNA(Arg) + 23 Asn-tRNA(Asn) + 24 Asp-tRNA(Asp) + 8 Cys-tRNA(Cys) + 21 Gln-tRNA(Gln) + 51 Glu-tRNA(Glu) + 26 Gly-tRNA(Gly) + 9 His-tRNA(His) + 26 Ile-tRNA(Ile) + 41 Leu-tRNA(Leu) + 50 Lys-tRNA(Lys) + 7 Met-tRNA(Met) + 20 Phe-tRNA(Phe) + 19 Pro-tRNA(Pro) + 29 Ser-tRNA(Ser) + 13 Thr-tRNA(Thr) + 6 Trp-tRNA(Trp) + 21 Tyr-tRNA(Tyr) + 28 Val-tRNA(Val) => 1854 H+ + 1854 phosphate + 927 ADP + 927 GDP + 24 tRNA(Ala) + 17 tRNA(Arg) + 23 tRNA(Asn) + 24 tRNA(Asp) + 8 tRNA(Cys) + 21 tRNA(Gln) + 51 tRNA(Glu) + 26 tRNA(Gly) + 9 tRNA(His) + 26 tRNA(Ile) + 41 tRNA(Leu) + 50 tRNA(Lys) + 7 tRNA(Met) + 20 tRNA(Phe) + 19 tRNA(Pro) + 29 tRNA(Ser) + 13 tRNA(Thr) + 6 tRNA(Trp) + 21 tRNA(Tyr) + 28 tRNA(Val) + YDR023W_peptide  (cytoplasm)

18549. r_YDR035W_peptide_translation
   1486 H2O + 743 ATP + 743 GTP + 23 Ala-tRNA(Ala) + 20 Arg-tRNA(Arg) + 19 Asn-tRNA(Asn) + 28 Asp-tRNA(Asp) + 8 Cys-tRNA(Cys) + 12 Gln-tRNA(Gln) + 25 Glu-tRNA(Glu) + 33 Gly-tRNA(Gly) + 7 His-tRNA(His) + 29 Ile-tRNA(Ile) + 35 Leu-tRNA(Leu) + 33 Lys-tRNA(Lys) + 9 Met-tRNA(Met) + 12 Phe-tRNA(Phe) + 14 Pro-tRNA(Pro) + 22 Ser-tRNA(Ser) + 17 Thr-tRNA(Thr) + 3 Trp-tRNA(Trp) + 7 Tyr-tRNA(Tyr) + 15 Val-tRNA(Val) => 1486 H+ + 1486 phosphate + 743 ADP + 743 GDP + 23 tRNA(Ala) + 20 tRNA(Arg) + 19 tRNA(Asn) + 28 tRNA(Asp) + 8 tRNA(Cys) + 12 tRNA(Gln) + 25 tRNA(Glu) + 33 tRNA(Gly) + 7 tRNA(His) + 29 tRNA(Ile) + 35 tRNA(Leu) + 33 tRNA(Lys) + 9 tRNA(Met) + 12 tRNA(Phe) + 14 tRNA(Pro) + 22 tRNA(Ser) + 17 tRNA(Thr) + 3 tRNA(Trp) + 7 tRNA(Tyr) + 15 tRNA(Val) + YDR035W_peptide  (cytoplasm)

18550. r_YDR036C_peptide_translation
   2006 H2O + 1003 ATP + 1003 GTP + 34 Ala-tRNA(Ala) + 21 Arg-tRNA(Arg) + 33 Asn-tRNA(Asn) + 21 Asp-tRNA(Asp) + 8 Cys-tRNA(Cys) + 20 Gln-tRNA(Gln) + 31 Glu-tRNA(Glu) + 22 Gly-tRNA(Gly) + 6 His-tRNA(His) + 27 Ile-tRNA(Ile) + 46 Leu-tRNA(Leu) + 36 Lys-tRNA(Lys) + 16 Met-tRNA(Met) + 26 Phe-tRNA(Phe) + 24 Pro-tRNA(Pro) + 40 Ser-tRNA(Ser) + 41 Thr-tRNA(Thr) + 4 Trp-tRNA(Trp) + 17 Tyr-tRNA(Tyr) + 28 Val-tRNA(Val) => 2006 H+ + 2006 phosphate + 1003 ADP + 1003 GDP + 34 tRNA(Ala) + 21 tRNA(Arg) + 33 tRNA(Asn) + 21 tRNA(Asp) + 8 tRNA(Cys) + 20 tRNA(Gln) + 31 tRNA(Glu) + 22 tRNA(Gly) + 6 tRNA(His) + 27 tRNA(Ile) + 46 tRNA(Leu) + 36 tRNA(Lys) + 16 tRNA(Met) + 26 tRNA(Phe) + 24 tRNA(Pro) + 40 tRNA(Ser) + 41 tRNA(Thr) + 4 tRNA(Trp) + 17 tRNA(Tyr) + 28 tRNA(Val) + YDR036C_peptide  (cytoplasm)

18551. r_YDR037W_peptide_translation
   2370 H2O + 1185 ATP + 1185 GTP + 37 Ala-tRNA(Ala) + 35 Arg-tRNA(Arg) + 21 Asn-tRNA(Asn) + 41 Asp-tRNA(Asp) + 9 Cys-tRNA(Cys) + 26 Gln-tRNA(Gln) + 55 Glu-tRNA(Glu) + 33 Gly-tRNA(Gly) + 16 His-tRNA(His) + 28 Ile-tRNA(Ile) + 52 Leu-tRNA(Leu) + 48 Lys-tRNA(Lys) + 21 Met-tRNA(Met) + 30 Phe-tRNA(Phe) + 33 Pro-tRNA(Pro) + 23 Ser-tRNA(Ser) + 29 Thr-tRNA(Thr) + 2 Trp-tRNA(Trp) + 20 Tyr-tRNA(Tyr) + 33 Val-tRNA(Val) => 2370 H+ + 2370 phosphate + 1185 ADP + 1185 GDP + 37 tRNA(Ala) + 35 tRNA(Arg) + 21 tRNA(Asn) + 41 tRNA(Asp) + 9 tRNA(Cys) + 26 tRNA(Gln) + 55 tRNA(Glu) + 33 tRNA(Gly) + 16 tRNA(His) + 28 tRNA(Ile) + 52 tRNA(Leu) + 48 tRNA(Lys) + 21 tRNA(Met) + 30 tRNA(Phe) + 33 tRNA(Pro) + 23 tRNA(Ser) + 29 tRNA(Thr) + 2 tRNA(Trp) + 20 tRNA(Tyr) + 33 tRNA(Val) + YDR037W_peptide  (cytoplasm)

18552. r_YDR038C_peptide_translation
   4370 H2O + 2185 ATP + 2185 GTP + 80 Ala-tRNA(Ala) + 41 Arg-tRNA(Arg) + 60 Asn-tRNA(Asn) + 70 Asp-tRNA(Asp) + 16 Cys-tRNA(Cys) + 28 Gln-tRNA(Gln) + 61 Glu-tRNA(Glu) + 72 Gly-tRNA(Gly) + 20 His-tRNA(His) + 81 Ile-tRNA(Ile) + 90 Leu-tRNA(Leu) + 63 Lys-tRNA(Lys) + 30 Met-tRNA(Met) + 52 Phe-tRNA(Phe) + 37 Pro-tRNA(Pro) + 94 Ser-tRNA(Ser) + 69 Thr-tRNA(Thr) + 16 Trp-tRNA(Trp) + 25 Tyr-tRNA(Tyr) + 87 Val-tRNA(Val) => 4370 H+ + 4370 phosphate + 2185 ADP + 2185 GDP + 80 tRNA(Ala) + 41 tRNA(Arg) + 60 tRNA(Asn) + 70 tRNA(Asp) + 16 tRNA(Cys) + 28 tRNA(Gln) + 61 tRNA(Glu) + 72 tRNA(Gly) + 20 tRNA(His) + 81 tRNA(Ile) + 90 tRNA(Leu) + 63 tRNA(Lys) + 30 tRNA(Met) + 52 tRNA(Phe) + 37 tRNA(Pro) + 94 tRNA(Ser) + 69 tRNA(Thr) + 16 tRNA(Trp) + 25 tRNA(Tyr) + 87 tRNA(Val) + YDR038C_peptide  (cytoplasm)

18553. r_YDR039C_peptide_translation
   4370 H2O + 2185 ATP + 2185 GTP + 80 Ala-tRNA(Ala) + 41 Arg-tRNA(Arg) + 61 Asn-tRNA(Asn) + 70 Asp-tRNA(Asp) + 16 Cys-tRNA(Cys) + 28 Gln-tRNA(Gln) + 61 Glu-tRNA(Glu) + 73 Gly-tRNA(Gly) + 20 His-tRNA(His) + 82 Ile-tRNA(Ile) + 89 Leu-tRNA(Leu) + 63 Lys-tRNA(Lys) + 30 Met-tRNA(Met) + 52 Phe-tRNA(Phe) + 38 Pro-tRNA(Pro) + 90 Ser-tRNA(Ser) + 70 Thr-tRNA(Thr) + 16 Trp-tRNA(Trp) + 25 Tyr-tRNA(Tyr) + 87 Val-tRNA(Val) => 4370 H+ + 4370 phosphate + 2185 ADP + 2185 GDP + 80 tRNA(Ala) + 41 tRNA(Arg) + 61 tRNA(Asn) + 70 tRNA(Asp) + 16 tRNA(Cys) + 28 tRNA(Gln) + 61 tRNA(Glu) + 73 tRNA(Gly) + 20 tRNA(His) + 82 tRNA(Ile) + 89 tRNA(Leu) + 63 tRNA(Lys) + 30 tRNA(Met) + 52 tRNA(Phe) + 38 tRNA(Pro) + 90 tRNA(Ser) + 70 tRNA(Thr) + 16 tRNA(Trp) + 25 tRNA(Tyr) + 87 tRNA(Val) + YDR039C_peptide  (cytoplasm)

18554. r_YDR040C_peptide_translation
   4370 H2O + 2185 ATP + 2185 GTP + 79 Ala-tRNA(Ala) + 39 Arg-tRNA(Arg) + 61 Asn-tRNA(Asn) + 70 Asp-tRNA(Asp) + 16 Cys-tRNA(Cys) + 28 Gln-tRNA(Gln) + 60 Glu-tRNA(Glu) + 74 Gly-tRNA(Gly) + 22 His-tRNA(His) + 83 Ile-tRNA(Ile) + 89 Leu-tRNA(Leu) + 63 Lys-tRNA(Lys) + 31 Met-tRNA(Met) + 53 Phe-tRNA(Phe) + 38 Pro-tRNA(Pro) + 88 Ser-tRNA(Ser) + 72 Thr-tRNA(Thr) + 16 Trp-tRNA(Trp) + 25 Tyr-tRNA(Tyr) + 85 Val-tRNA(Val) => 4370 H+ + 4370 phosphate + 2185 ADP + 2185 GDP + 79 tRNA(Ala) + 39 tRNA(Arg) + 61 tRNA(Asn) + 70 tRNA(Asp) + 16 tRNA(Cys) + 28 tRNA(Gln) + 60 tRNA(Glu) + 74 tRNA(Gly) + 22 tRNA(His) + 83 tRNA(Ile) + 89 tRNA(Leu) + 63 tRNA(Lys) + 31 tRNA(Met) + 53 tRNA(Phe) + 38 tRNA(Pro) + 88 tRNA(Ser) + 72 tRNA(Thr) + 16 tRNA(Trp) + 25 tRNA(Tyr) + 85 tRNA(Val) + YDR040C_peptide  (cytoplasm)

18555. r_YDR044W_peptide_translation
   1318 H2O + 659 ATP + 659 GTP + 18 Ala-tRNA(Ala) + 21 Arg-tRNA(Arg) + 9 Asn-tRNA(Asn) + 23 Asp-tRNA(Asp) + 3 Cys-tRNA(Cys) + 16 Gln-tRNA(Gln) + 21 Glu-tRNA(Glu) + 26 Gly-tRNA(Gly) + 12 His-tRNA(His) + 14 Ile-tRNA(Ile) + 25 Leu-tRNA(Leu) + 19 Lys-tRNA(Lys) + 9 Met-tRNA(Met) + 15 Phe-tRNA(Phe) + 22 Pro-tRNA(Pro) + 13 Ser-tRNA(Ser) + 24 Thr-tRNA(Thr) + 8 Trp-tRNA(Trp) + 14 Tyr-tRNA(Tyr) + 17 Val-tRNA(Val) => 1318 H+ + 1318 phosphate + 659 ADP + 659 GDP + 18 tRNA(Ala) + 21 tRNA(Arg) + 9 tRNA(Asn) + 23 tRNA(Asp) + 3 tRNA(Cys) + 16 tRNA(Gln) + 21 tRNA(Glu) + 26 tRNA(Gly) + 12 tRNA(His) + 14 tRNA(Ile) + 25 tRNA(Leu) + 19 tRNA(Lys) + 9 tRNA(Met) + 15 tRNA(Phe) + 22 tRNA(Pro) + 13 tRNA(Ser) + 24 tRNA(Thr) + 8 tRNA(Trp) + 14 tRNA(Tyr) + 17 tRNA(Val) + YDR044W_peptide  (cytoplasm)

18556. r_YDR046C_peptide_translation
   2422 H2O + 1211 ATP + 1211 GTP + 45 Ala-tRNA(Ala) + 25 Arg-tRNA(Arg) + 29 Asn-tRNA(Asn) + 20 Asp-tRNA(Asp) + 9 Cys-tRNA(Cys) + 13 Gln-tRNA(Gln) + 29 Glu-tRNA(Glu) + 48 Gly-tRNA(Gly) + 11 His-tRNA(His) + 44 Ile-tRNA(Ile) + 52 Leu-tRNA(Leu) + 28 Lys-tRNA(Lys) + 22 Met-tRNA(Met) + 43 Phe-tRNA(Phe) + 20 Pro-tRNA(Pro) + 53 Ser-tRNA(Ser) + 27 Thr-tRNA(Thr) + 10 Trp-tRNA(Trp) + 27 Tyr-tRNA(Tyr) + 50 Val-tRNA(Val) => 2422 H+ + 2422 phosphate + 1211 ADP + 1211 GDP + 45 tRNA(Ala) + 25 tRNA(Arg) + 29 tRNA(Asn) + 20 tRNA(Asp) + 9 tRNA(Cys) + 13 tRNA(Gln) + 29 tRNA(Glu) + 48 tRNA(Gly) + 11 tRNA(His) + 44 tRNA(Ile) + 52 tRNA(Leu) + 28 tRNA(Lys) + 22 tRNA(Met) + 43 tRNA(Phe) + 20 tRNA(Pro) + 53 tRNA(Ser) + 27 tRNA(Thr) + 10 tRNA(Trp) + 27 tRNA(Tyr) + 50 tRNA(Val) + YDR046C_peptide  (cytoplasm)

18557. r_YDR047W_peptide_translation
   1454 H2O + 727 ATP + 727 GTP + 20 Ala-tRNA(Ala) + 21 Arg-tRNA(Arg) + 10 Asn-tRNA(Asn) + 20 Asp-tRNA(Asp) + 6 Cys-tRNA(Cys) + 16 Gln-tRNA(Gln) + 26 Glu-tRNA(Glu) + 29 Gly-tRNA(Gly) + 6 His-tRNA(His) + 25 Ile-tRNA(Ile) + 31 Leu-tRNA(Leu) + 24 Lys-tRNA(Lys) + 15 Met-tRNA(Met) + 21 Phe-tRNA(Phe) + 21 Pro-tRNA(Pro) + 16 Ser-tRNA(Ser) + 11 Thr-tRNA(Thr) + 8 Trp-tRNA(Trp) + 10 Tyr-tRNA(Tyr) + 27 Val-tRNA(Val) => 1454 H+ + 1454 phosphate + 727 ADP + 727 GDP + 20 tRNA(Ala) + 21 tRNA(Arg) + 10 tRNA(Asn) + 20 tRNA(Asp) + 6 tRNA(Cys) + 16 tRNA(Gln) + 26 tRNA(Glu) + 29 tRNA(Gly) + 6 tRNA(His) + 25 tRNA(Ile) + 31 tRNA(Leu) + 24 tRNA(Lys) + 15 tRNA(Met) + 21 tRNA(Phe) + 21 tRNA(Pro) + 16 tRNA(Ser) + 11 tRNA(Thr) + 8 tRNA(Trp) + 10 tRNA(Tyr) + 27 tRNA(Val) + YDR047W_peptide  (cytoplasm)

18558. r_YDR050C_peptide_translation
   998 H2O + 499 ATP + 499 GTP + 25 Ala-tRNA(Ala) + 8 Arg-tRNA(Arg) + 12 Asn-tRNA(Asn) + 15 Asp-tRNA(Asp) + 2 Cys-tRNA(Cys) + 7 Gln-tRNA(Gln) + 17 Glu-tRNA(Glu) + 22 Gly-tRNA(Gly) + 3 His-tRNA(His) + 15 Ile-tRNA(Ile) + 19 Leu-tRNA(Leu) + 21 Lys-tRNA(Lys) + 2 Met-tRNA(Met) + 11 Phe-tRNA(Phe) + 7 Pro-tRNA(Pro) + 16 Ser-tRNA(Ser) + 12 Thr-tRNA(Thr) + 3 Trp-tRNA(Trp) + 6 Tyr-tRNA(Tyr) + 26 Val-tRNA(Val) => 998 H+ + 998 phosphate + 499 ADP + 499 GDP + 25 tRNA(Ala) + 8 tRNA(Arg) + 12 tRNA(Asn) + 15 tRNA(Asp) + 2 tRNA(Cys) + 7 tRNA(Gln) + 17 tRNA(Glu) + 22 tRNA(Gly) + 3 tRNA(His) + 15 tRNA(Ile) + 19 tRNA(Leu) + 21 tRNA(Lys) + 2 tRNA(Met) + 11 tRNA(Phe) + 7 tRNA(Pro) + 16 tRNA(Ser) + 12 tRNA(Thr) + 3 tRNA(Trp) + 6 tRNA(Tyr) + 26 tRNA(Val) + YDR050C_peptide  (cytoplasm)

18559. r_YDR051C_peptide_translation
   1342 H2O + 671 ATP + 671 GTP + 10 Ala-tRNA(Ala) + 30 Arg-tRNA(Arg) + 21 Asn-tRNA(Asn) + 23 Asp-tRNA(Asp) + 5 Cys-tRNA(Cys) + 10 Gln-tRNA(Gln) + 27 Glu-tRNA(Glu) + 20 Gly-tRNA(Gly) + 12 His-tRNA(His) + 16 Ile-tRNA(Ile) + 24 Leu-tRNA(Leu) + 19 Lys-tRNA(Lys) + 8 Met-tRNA(Met) + 16 Phe-tRNA(Phe) + 12 Pro-tRNA(Pro) + 19 Ser-tRNA(Ser) + 18 Thr-tRNA(Thr) + 4 Trp-tRNA(Trp) + 15 Tyr-tRNA(Tyr) + 26 Val-tRNA(Val) => 1342 H+ + 1342 phosphate + 671 ADP + 671 GDP + 10 tRNA(Ala) + 30 tRNA(Arg) + 21 tRNA(Asn) + 23 tRNA(Asp) + 5 tRNA(Cys) + 10 tRNA(Gln) + 27 tRNA(Glu) + 20 tRNA(Gly) + 12 tRNA(His) + 16 tRNA(Ile) + 24 tRNA(Leu) + 19 tRNA(Lys) + 8 tRNA(Met) + 16 tRNA(Phe) + 12 tRNA(Pro) + 19 tRNA(Ser) + 18 tRNA(Thr) + 4 tRNA(Trp) + 15 tRNA(Tyr) + 26 tRNA(Val) + YDR051C_peptide  (cytoplasm)

18560. r_YDR058C_peptide_translation
   1310 H2O + 655 ATP + 655 GTP + 10 Ala-tRNA(Ala) + 10 Arg-tRNA(Arg) + 24 Asn-tRNA(Asn) + 24 Asp-tRNA(Asp) + 8 Cys-tRNA(Cys) + 7 Gln-tRNA(Gln) + 13 Glu-tRNA(Glu) + 16 Gly-tRNA(Gly) + 7 His-tRNA(His) + 25 Ile-tRNA(Ile) + 29 Leu-tRNA(Leu) + 32 Lys-tRNA(Lys) + 9 Met-tRNA(Met) + 16 Phe-tRNA(Phe) + 13 Pro-tRNA(Pro) + 24 Ser-tRNA(Ser) + 18 Thr-tRNA(Thr) + 6 Trp-tRNA(Trp) + 15 Tyr-tRNA(Tyr) + 21 Val-tRNA(Val) => 1310 H+ + 1310 phosphate + 655 ADP + 655 GDP + 10 tRNA(Ala) + 10 tRNA(Arg) + 24 tRNA(Asn) + 24 tRNA(Asp) + 8 tRNA(Cys) + 7 tRNA(Gln) + 13 tRNA(Glu) + 16 tRNA(Gly) + 7 tRNA(His) + 25 tRNA(Ile) + 29 tRNA(Leu) + 32 tRNA(Lys) + 9 tRNA(Met) + 16 tRNA(Phe) + 13 tRNA(Pro) + 24 tRNA(Ser) + 18 tRNA(Thr) + 6 tRNA(Trp) + 15 tRNA(Tyr) + 21 tRNA(Val) + YDR058C_peptide  (cytoplasm)

18561. r_YDR062W_peptide_translation
   2250 H2O + 1125 ATP + 1125 GTP + 31 Ala-tRNA(Ala) + 34 Arg-tRNA(Arg) + 19 Asn-tRNA(Asn) + 33 Asp-tRNA(Asp) + 14 Cys-tRNA(Cys) + 17 Gln-tRNA(Gln) + 29 Glu-tRNA(Glu) + 41 Gly-tRNA(Gly) + 12 His-tRNA(His) + 39 Ile-tRNA(Ile) + 58 Leu-tRNA(Leu) + 33 Lys-tRNA(Lys) + 15 Met-tRNA(Met) + 24 Phe-tRNA(Phe) + 30 Pro-tRNA(Pro) + 40 Ser-tRNA(Ser) + 29 Thr-tRNA(Thr) + 4 Trp-tRNA(Trp) + 26 Tyr-tRNA(Tyr) + 34 Val-tRNA(Val) => 2250 H+ + 2250 phosphate + 1125 ADP + 1125 GDP + 31 tRNA(Ala) + 34 tRNA(Arg) + 19 tRNA(Asn) + 33 tRNA(Asp) + 14 tRNA(Cys) + 17 tRNA(Gln) + 29 tRNA(Glu) + 41 tRNA(Gly) + 12 tRNA(His) + 39 tRNA(Ile) + 58 tRNA(Leu) + 33 tRNA(Lys) + 15 tRNA(Met) + 24 tRNA(Phe) + 30 tRNA(Pro) + 40 tRNA(Ser) + 29 tRNA(Thr) + 4 tRNA(Trp) + 26 tRNA(Tyr) + 34 tRNA(Val) + YDR062W_peptide  (cytoplasm)

18562. r_YDR071C_peptide_translation
   770 H2O + 385 ATP + 385 GTP + 7 Ala-tRNA(Ala) + 6 Arg-tRNA(Arg) + 11 Asn-tRNA(Asn) + 5 Asp-tRNA(Asp) + 2 Cys-tRNA(Cys) + 7 Gln-tRNA(Gln) + 23 Glu-tRNA(Glu) + 9 Gly-tRNA(Gly) + 6 His-tRNA(His) + 26 Ile-tRNA(Ile) + 19 Leu-tRNA(Leu) + 16 Lys-tRNA(Lys) + 6 Met-tRNA(Met) + 6 Phe-tRNA(Phe) + 9 Pro-tRNA(Pro) + 13 Ser-tRNA(Ser) + 7 Thr-tRNA(Thr) + Trp-tRNA(Trp) + 6 Tyr-tRNA(Tyr) + 7 Val-tRNA(Val) => 770 H+ + 770 phosphate + 385 ADP + 385 GDP + 7 tRNA(Ala) + 6 tRNA(Arg) + 11 tRNA(Asn) + 5 tRNA(Asp) + 2 tRNA(Cys) + 7 tRNA(Gln) + 23 tRNA(Glu) + 9 tRNA(Gly) + 6 tRNA(His) + 26 tRNA(Ile) + 19 tRNA(Leu) + 16 tRNA(Lys) + 6 tRNA(Met) + 6 tRNA(Phe) + 9 tRNA(Pro) + 13 tRNA(Ser) + 7 tRNA(Thr) + tRNA(Trp) + 6 tRNA(Tyr) + 7 tRNA(Val) + YDR071C_peptide  (cytoplasm)

18563. r_YDR072C_peptide_translation
   2114 H2O + 1057 ATP + 1057 GTP + 29 Ala-tRNA(Ala) + 18 Arg-tRNA(Arg) + 31 Asn-tRNA(Asn) + 25 Asp-tRNA(Asp) + 5 Cys-tRNA(Cys) + 13 Gln-tRNA(Gln) + 16 Glu-tRNA(Glu) + 26 Gly-tRNA(Gly) + 19 His-tRNA(His) + 42 Ile-tRNA(Ile) + 54 Leu-tRNA(Leu) + 24 Lys-tRNA(Lys) + 12 Met-tRNA(Met) + 56 Phe-tRNA(Phe) + 27 Pro-tRNA(Pro) + 41 Ser-tRNA(Ser) + 29 Thr-tRNA(Thr) + 14 Trp-tRNA(Trp) + 19 Tyr-tRNA(Tyr) + 28 Val-tRNA(Val) => 2114 H+ + 2114 phosphate + 1057 ADP + 1057 GDP + 29 tRNA(Ala) + 18 tRNA(Arg) + 31 tRNA(Asn) + 25 tRNA(Asp) + 5 tRNA(Cys) + 13 tRNA(Gln) + 16 tRNA(Glu) + 26 tRNA(Gly) + 19 tRNA(His) + 42 tRNA(Ile) + 54 tRNA(Leu) + 24 tRNA(Lys) + 12 tRNA(Met) + 56 tRNA(Phe) + 27 tRNA(Pro) + 41 tRNA(Ser) + 29 tRNA(Thr) + 14 tRNA(Trp) + 19 tRNA(Tyr) + 28 tRNA(Val) + YDR072C_peptide  (cytoplasm)

18564. r_YDR074W_peptide_translation
   3590 H2O + 1795 ATP + 1795 GTP + 44 Ala-tRNA(Ala) + 43 Arg-tRNA(Arg) + 50 Asn-tRNA(Asn) + 59 Asp-tRNA(Asp) + 11 Cys-tRNA(Cys) + 45 Gln-tRNA(Gln) + 53 Glu-tRNA(Glu) + 41 Gly-tRNA(Gly) + 18 His-tRNA(His) + 44 Ile-tRNA(Ile) + 88 Leu-tRNA(Leu) + 74 Lys-tRNA(Lys) + 19 Met-tRNA(Met) + 33 Phe-tRNA(Phe) + 37 Pro-tRNA(Pro) + 67 Ser-tRNA(Ser) + 54 Thr-tRNA(Thr) + 21 Trp-tRNA(Trp) + 33 Tyr-tRNA(Tyr) + 63 Val-tRNA(Val) => 3590 H+ + 3590 phosphate + 1795 ADP + 1795 GDP + 44 tRNA(Ala) + 43 tRNA(Arg) + 50 tRNA(Asn) + 59 tRNA(Asp) + 11 tRNA(Cys) + 45 tRNA(Gln) + 53 tRNA(Glu) + 41 tRNA(Gly) + 18 tRNA(His) + 44 tRNA(Ile) + 88 tRNA(Leu) + 74 tRNA(Lys) + 19 tRNA(Met) + 33 tRNA(Phe) + 37 tRNA(Pro) + 67 tRNA(Ser) + 54 tRNA(Thr) + 21 tRNA(Trp) + 33 tRNA(Tyr) + 63 tRNA(Val) + YDR074W_peptide  (cytoplasm)

18565. r_YDR093W_peptide_translation
   6454 H2O + 3227 ATP + 3227 GTP + 88 Ala-tRNA(Ala) + 95 Arg-tRNA(Arg) + 93 Asn-tRNA(Asn) + 107 Asp-tRNA(Asp) + 27 Cys-tRNA(Cys) + 51 Gln-tRNA(Gln) + 106 Glu-tRNA(Glu) + 98 Gly-tRNA(Gly) + 23 His-tRNA(His) + 98 Ile-tRNA(Ile) + 153 Leu-tRNA(Leu) + 99 Lys-tRNA(Lys) + 31 Met-tRNA(Met) + 79 Phe-tRNA(Phe) + 57 Pro-tRNA(Pro) + 122 Ser-tRNA(Ser) + 94 Thr-tRNA(Thr) + 21 Trp-tRNA(Trp) + 57 Tyr-tRNA(Tyr) + 114 Val-tRNA(Val) => 6454 H+ + 6454 phosphate + 3227 ADP + 3227 GDP + 88 tRNA(Ala) + 95 tRNA(Arg) + 93 tRNA(Asn) + 107 tRNA(Asp) + 27 tRNA(Cys) + 51 tRNA(Gln) + 106 tRNA(Glu) + 98 tRNA(Gly) + 23 tRNA(His) + 98 tRNA(Ile) + 153 tRNA(Leu) + 99 tRNA(Lys) + 31 tRNA(Met) + 79 tRNA(Phe) + 57 tRNA(Pro) + 122 tRNA(Ser) + 94 tRNA(Thr) + 21 tRNA(Trp) + 57 tRNA(Tyr) + 114 tRNA(Val) + YDR093W_peptide  (cytoplasm)

18566. r_YDR098C_peptide_translation
   1006 H2O + 503 ATP + 503 GTP + 13 Ala-tRNA(Ala) + 6 Arg-tRNA(Arg) + 15 Asn-tRNA(Asn) + 16 Asp-tRNA(Asp) + 3 Cys-tRNA(Cys) + 12 Gln-tRNA(Gln) + 31 Glu-tRNA(Glu) + 12 Gly-tRNA(Gly) + 6 His-tRNA(His) + 17 Ile-tRNA(Ile) + 22 Leu-tRNA(Leu) + 13 Lys-tRNA(Lys) + 5 Met-tRNA(Met) + 15 Phe-tRNA(Phe) + 11 Pro-tRNA(Pro) + 23 Ser-tRNA(Ser) + 11 Thr-tRNA(Thr) + 2 Trp-tRNA(Trp) + 5 Tyr-tRNA(Tyr) + 13 Val-tRNA(Val) => 1006 H+ + 1006 phosphate + 503 ADP + 503 GDP + 13 tRNA(Ala) + 6 tRNA(Arg) + 15 tRNA(Asn) + 16 tRNA(Asp) + 3 tRNA(Cys) + 12 tRNA(Gln) + 31 tRNA(Glu) + 12 tRNA(Gly) + 6 tRNA(His) + 17 tRNA(Ile) + 22 tRNA(Leu) + 13 tRNA(Lys) + 5 tRNA(Met) + 15 tRNA(Phe) + 11 tRNA(Pro) + 23 tRNA(Ser) + 11 tRNA(Thr) + 2 tRNA(Trp) + 5 tRNA(Tyr) + 13 tRNA(Val) + YDR098C_peptide  (cytoplasm)

18567. r_YDR105C_peptide_translation
   1898 H2O + 949 ATP + 949 GTP + 36 Ala-tRNA(Ala) + 12 Arg-tRNA(Arg) + 23 Asn-tRNA(Asn) + 17 Asp-tRNA(Asp) + 13 Cys-tRNA(Cys) + 14 Gln-tRNA(Gln) + 16 Glu-tRNA(Glu) + 31 Gly-tRNA(Gly) + 6 His-tRNA(His) + 32 Ile-tRNA(Ile) + 50 Leu-tRNA(Leu) + 13 Lys-tRNA(Lys) + 14 Met-tRNA(Met) + 25 Phe-tRNA(Phe) + 13 Pro-tRNA(Pro) + 47 Ser-tRNA(Ser) + 39 Thr-tRNA(Thr) + 13 Trp-tRNA(Trp) + 22 Tyr-tRNA(Tyr) + 38 Val-tRNA(Val) => 1898 H+ + 1898 phosphate + 949 ADP + 949 GDP + 36 tRNA(Ala) + 12 tRNA(Arg) + 23 tRNA(Asn) + 17 tRNA(Asp) + 13 tRNA(Cys) + 14 tRNA(Gln) + 16 tRNA(Glu) + 31 tRNA(Gly) + 6 tRNA(His) + 32 tRNA(Ile) + 50 tRNA(Leu) + 13 tRNA(Lys) + 14 tRNA(Met) + 25 tRNA(Phe) + 13 tRNA(Pro) + 47 tRNA(Ser) + 39 tRNA(Thr) + 13 tRNA(Trp) + 22 tRNA(Tyr) + 38 tRNA(Val) + YDR105C_peptide  (cytoplasm)

18568. r_YDR111C_peptide_translation
   2034 H2O + 1017 ATP + 1017 GTP + 32 Ala-tRNA(Ala) + 23 Arg-tRNA(Arg) + 18 Asn-tRNA(Asn) + 29 Asp-tRNA(Asp) + 8 Cys-tRNA(Cys) + 26 Gln-tRNA(Gln) + 37 Glu-tRNA(Glu) + 35 Gly-tRNA(Gly) + 10 His-tRNA(His) + 36 Ile-tRNA(Ile) + 52 Leu-tRNA(Leu) + 32 Lys-tRNA(Lys) + 10 Met-tRNA(Met) + 22 Phe-tRNA(Phe) + 28 Pro-tRNA(Pro) + 32 Ser-tRNA(Ser) + 31 Thr-tRNA(Thr) + 3 Trp-tRNA(Trp) + 18 Tyr-tRNA(Tyr) + 26 Val-tRNA(Val) => 2034 H+ + 2034 phosphate + 1017 ADP + 1017 GDP + 32 tRNA(Ala) + 23 tRNA(Arg) + 18 tRNA(Asn) + 29 tRNA(Asp) + 8 tRNA(Cys) + 26 tRNA(Gln) + 37 tRNA(Glu) + 35 tRNA(Gly) + 10 tRNA(His) + 36 tRNA(Ile) + 52 tRNA(Leu) + 32 tRNA(Lys) + 10 tRNA(Met) + 22 tRNA(Phe) + 28 tRNA(Pro) + 32 tRNA(Ser) + 31 tRNA(Thr) + 3 tRNA(Trp) + 18 tRNA(Tyr) + 26 tRNA(Val) + YDR111C_peptide  (cytoplasm)

18569. r_YDR127W_peptide_translation
   6358 H2O + 3179 ATP + 3179 GTP + 113 Ala-tRNA(Ala) + 53 Arg-tRNA(Arg) + 71 Asn-tRNA(Asn) + 81 Asp-tRNA(Asp) + 23 Cys-tRNA(Cys) + 44 Gln-tRNA(Gln) + 110 Glu-tRNA(Glu) + 113 Gly-tRNA(Gly) + 38 His-tRNA(His) + 106 Ile-tRNA(Ile) + 146 Leu-tRNA(Leu) + 112 Lys-tRNA(Lys) + 32 Met-tRNA(Met) + 61 Phe-tRNA(Phe) + 69 Pro-tRNA(Pro) + 116 Ser-tRNA(Ser) + 108 Thr-tRNA(Thr) + 17 Trp-tRNA(Trp) + 45 Tyr-tRNA(Tyr) + 131 Val-tRNA(Val) => 6358 H+ + 6358 phosphate + 3179 ADP + 3179 GDP + 113 tRNA(Ala) + 53 tRNA(Arg) + 71 tRNA(Asn) + 81 tRNA(Asp) + 23 tRNA(Cys) + 44 tRNA(Gln) + 110 tRNA(Glu) + 113 tRNA(Gly) + 38 tRNA(His) + 106 tRNA(Ile) + 146 tRNA(Leu) + 112 tRNA(Lys) + 32 tRNA(Met) + 61 tRNA(Phe) + 69 tRNA(Pro) + 116 tRNA(Ser) + 108 tRNA(Thr) + 17 tRNA(Trp) + 45 tRNA(Tyr) + 131 tRNA(Val) + YDR127W_peptide  (cytoplasm)

18570. r_YDR135C_peptide_translation
   6066 H2O + 3033 ATP + 3033 GTP + 99 Ala-tRNA(Ala) + 68 Arg-tRNA(Arg) + 86 Asn-tRNA(Asn) + 65 Asp-tRNA(Asp) + 20 Cys-tRNA(Cys) + 56 Gln-tRNA(Gln) + 78 Glu-tRNA(Glu) + 84 Gly-tRNA(Gly) + 29 His-tRNA(His) + 124 Ile-tRNA(Ile) + 184 Leu-tRNA(Leu) + 88 Lys-tRNA(Lys) + 35 Met-tRNA(Met) + 78 Phe-tRNA(Phe) + 44 Pro-tRNA(Pro) + 116 Ser-tRNA(Ser) + 86 Thr-tRNA(Thr) + 24 Trp-tRNA(Trp) + 53 Tyr-tRNA(Tyr) + 99 Val-tRNA(Val) => 6066 H+ + 6066 phosphate + 3033 ADP + 3033 GDP + 99 tRNA(Ala) + 68 tRNA(Arg) + 86 tRNA(Asn) + 65 tRNA(Asp) + 20 tRNA(Cys) + 56 tRNA(Gln) + 78 tRNA(Glu) + 84 tRNA(Gly) + 29 tRNA(His) + 124 tRNA(Ile) + 184 tRNA(Leu) + 88 tRNA(Lys) + 35 tRNA(Met) + 78 tRNA(Phe) + 44 tRNA(Pro) + 116 tRNA(Ser) + 86 tRNA(Thr) + 24 tRNA(Trp) + 53 tRNA(Tyr) + 99 tRNA(Val) + YDR135C_peptide  (cytoplasm)

18571. r_YDR147W_peptide_translation
   2142 H2O + 1071 ATP + 1071 GTP + 16 Ala-tRNA(Ala) + 17 Arg-tRNA(Arg) + 34 Asn-tRNA(Asn) + 42 Asp-tRNA(Asp) + 11 Cys-tRNA(Cys) + 17 Gln-tRNA(Gln) + 34 Glu-tRNA(Glu) + 24 Gly-tRNA(Gly) + 14 His-tRNA(His) + 38 Ile-tRNA(Ile) + 55 Leu-tRNA(Leu) + 45 Lys-tRNA(Lys) + 13 Met-tRNA(Met) + 24 Phe-tRNA(Phe) + 21 Pro-tRNA(Pro) + 47 Ser-tRNA(Ser) + 29 Thr-tRNA(Thr) + 12 Trp-tRNA(Trp) + 20 Tyr-tRNA(Tyr) + 22 Val-tRNA(Val) => 2142 H+ + 2142 phosphate + 1071 ADP + 1071 GDP + 16 tRNA(Ala) + 17 tRNA(Arg) + 34 tRNA(Asn) + 42 tRNA(Asp) + 11 tRNA(Cys) + 17 tRNA(Gln) + 34 tRNA(Glu) + 24 tRNA(Gly) + 14 tRNA(His) + 38 tRNA(Ile) + 55 tRNA(Leu) + 45 tRNA(Lys) + 13 tRNA(Met) + 24 tRNA(Phe) + 21 tRNA(Pro) + 47 tRNA(Ser) + 29 tRNA(Thr) + 12 tRNA(Trp) + 20 tRNA(Tyr) + 22 tRNA(Val) + YDR147W_peptide  (cytoplasm)

18572. r_YDR148C_peptide_translation
   1858 H2O + 929 ATP + 929 GTP + 43 Ala-tRNA(Ala) + 22 Arg-tRNA(Arg) + 18 Asn-tRNA(Asn) + 18 Asp-tRNA(Asp) + Cys-tRNA(Cys) + 10 Gln-tRNA(Gln) + 42 Glu-tRNA(Glu) + 27 Gly-tRNA(Gly) + 4 His-tRNA(His) + 22 Ile-tRNA(Ile) + 35 Leu-tRNA(Leu) + 43 Lys-tRNA(Lys) + 14 Met-tRNA(Met) + 15 Phe-tRNA(Phe) + 26 Pro-tRNA(Pro) + 39 Ser-tRNA(Ser) + 39 Thr-tRNA(Thr) + Trp-tRNA(Trp) + 8 Tyr-tRNA(Tyr) + 37 Val-tRNA(Val) => 1858 H+ + 1858 phosphate + 929 ADP + 929 GDP + 43 tRNA(Ala) + 22 tRNA(Arg) + 18 tRNA(Asn) + 18 tRNA(Asp) + tRNA(Cys) + 10 tRNA(Gln) + 42 tRNA(Glu) + 27 tRNA(Gly) + 4 tRNA(His) + 22 tRNA(Ile) + 35 tRNA(Leu) + 43 tRNA(Lys) + 14 tRNA(Met) + 15 tRNA(Phe) + 26 tRNA(Pro) + 39 tRNA(Ser) + 39 tRNA(Thr) + tRNA(Trp) + 8 tRNA(Tyr) + 37 tRNA(Val) + YDR148C_peptide  (cytoplasm)